One subsystem of SRR9220300.asm1 (Gibbons-Lab/2021_microbiome_course_data), a genome-scale metabolic model of an organism or community that the file does not name: 3 reactions and 2 genes.
The model file names no subsystems; reactions are grouped by the subsystem or pathway that their identifiers have in BiGG, VMH, KEGG or MetaCyc, so a group may be only a fragment of its pathway.

1. 3-Aminopropanoate 2-oxoglutarate aminotransferase
   2-Oxoglutarate + Beta-Alanine <=> L-Glutamate + Malonate semialdehyde  (cytosol)
   Genes: k141_79_16

2. MSADC
   H+ + Malonate semialdehyde <=> Acetaldehyde + CO2  (cytosol)

3. Aspartate 4-decarboxylase, EC 4.1.1.12
   L-Aspartate + H+ => L-Alanine + CO2  (cytosol)
   Genes: k141_25_20
   Rhea 12621, 12622; KEGG R00397; MetaNetX MNXR96078

Genes: k141_79_16, k141_25_20

Subsystem: Alanine, aspartate and glutamate metabolism